L-lysine biosynthesis VI in an organism or community that the file does not name
Subsystem of GCA_900447045.1 (dienerlab/2026_strain_course), a genome-scale metabolic model of an organism or community that the file does not name. It holds 8 reactions and 11 genes.

1. ATP:L-aspartate 4-phosphotransferase (rxn00337_c0), EC 2.7.2.4
   ATP + L-Aspartate <=> ADP + 4-Phospho-L-aspartate  (cytosol)
   Genes: UAWH01000016_1_36 or UAWH01000017_1_96

2. L-Aspartate-4-semialdehyde:NADP+ oxidoreductase (phosphorylating) (rxn01643_c0), EC 1.2.1.11
   Phosphate + NADP + L-Aspartate4-semialdehyde <=> H+ + NADPH + 4-Phospho-L-aspartate  (cytosol)
   Genes: UAWH01000014_1_1242

3. L-Aspartate-4-semialdehyde hydro-lyase (adding pyruvate and cyclizing) (rxn01644_c0), EC 4.3.3.7
   Pyruvate + L-Aspartate4-semialdehyde => H2O + H+ + (2S,4S)-4-Hydroxy-2,3,4,5-tetrahydrodipicolinate  (cytosol)
   Genes: UAWH01000005_1_815 or UAWH01000014_1_1241

4. 2,3,4,5-Tetrahydrodipicolinate:NAD+ oxidoreductase (rxn02928_c0), EC 1.17.1.8
   H+ + NADH + (2S,4S)-4-Hydroxy-2,3,4,5-tetrahydrodipicolinate => H2O + NAD + tetrahydrodipicolinate  (cytosol)
   Genes: UAWH01000014_1_1240

5. LL-2,6-diaminoheptanedioate:2-oxoglutarate aminotransferase (rxn07441_c0), EC 2.6.1.83
   2-Oxoglutarate + LL-2,6-Diaminopimelate <=> H2O + H+ + L-Glutamate + tetrahydrodipicolinate  (cytosol)
   Genes: UAWH01000014_1_1202 or UAWH01000014_1_426 or UAWH01000014_1_594

6. 2,3,4,5-Tetrahydrodipicolinate:NADP+ oxidoreductase (rxn02929_c0), EC 1.17.1.8
   H+ + NADPH + (2S,4S)-4-Hydroxy-2,3,4,5-tetrahydrodipicolinate => H2O + NADP + tetrahydrodipicolinate  (cytosol)
   Genes: UAWH01000014_1_1240

7. LL-2,6-Diaminoheptanedioate 2-epimerase (rxn01974_c0), EC 5.1.1.7
   LL-2,6-Diaminopimelate <=> meso-2,6-Diaminopimelate  (cytosol)
   Genes: UAWH01000014_1_1200

8. meso-2,6-diaminoheptanedioate carboxy-lyase (L-lysine-forming) (rxn00313_c0), EC 4.1.1.20
   H+ + meso-2,6-Diaminopimelate => CO2 + L-Lysine  (cytosol)
   Genes: UAWH01000005_1_71

Genes: UAWH01000005_1_71, UAWH01000016_1_36, UAWH01000017_1_96, UAWH01000014_1_1242, UAWH01000005_1_815, UAWH01000014_1_1241, UAWH01000014_1_1200, UAWH01000014_1_1240, UAWH01000014_1_1202, UAWH01000014_1_426, UAWH01000014_1_594